One subsystem of Model Exported from COBRA Toolbox (emilpaulitz/PCM), a genome-scale metabolic model of Arabidopsis thaliana: 4 reactions and 10 genes.

1. ATP:pyruvate,phosphate phosphotransferase, EC 2.7.9.1
   Adenosine 5-triphosphate + Orthophosphate + Pyruvate => Diphosphate, Pyrophosphate + Adenosine 5-monophosphate + Phosphoenolpyruvate + H+, proton  (chloroplast)
   Genes: lcl_NC_052349.1_prot_XP_038898878.1_890 or lcl_NC_052349.1_prot_XP_038898885.1_891
   Rhea 10756, 10757; KEGG R00206; MetaNetX MNXR103107

2. L-glutamate:ferredoxin oxidoreductase (transaminating), EC 1.4.7.1
   alpha-Ketoglutarate, 2-Oxoglutarate + Glutamine + 2 H+, proton + 2 Reduced ferredoxin => 2 Glutamate + 2 Oxidized ferredoxin  (chloroplast)
   Genes: LOC120081937 or LOC120090125 or lcl_NC_052349.1_prot_XP_038893053.1_1476 or lcl_NC_052349.1_prot_XP_038893061.1_1477 or lcl_NC_052359.1_prot_XP_038903572.1_2783
   KEGG R00021; MetaNetX MNXR100245

3. acetyl-CoA:oxaloacetate C-acetyltransferase (thioester-hydrolysing), EC 2.3.3.1, 2.3.3.3, 2.3.3.5, 2.3.3.16
   H2O, water + [FA0705] CoA 2:0 [Acetyl coenzyme A] + Oxaloacetate => CoA + H+, proton + Citrate  (chloroplast)
   Genes: lcl_NC_052357.1_prot_XP_038899606.1_582
   Rhea 16845, 16846; KEGG R00351; MetaNetX MNXR190844

4. citrate hydro-lyase (cis-aconitate-forming), EC 4.2.1.3
   Citrate <=> H2O, water + cis-Aconitate  (chloroplast)
   Genes: lcl_NC_052351.1_prot_XP_038882189.1_814 or lcl_NC_052353.1_prot_XP_038887728.1_1325
   Rhea 10228, 10229; KEGG R01325; MetaNetX MNXR154367

Subsystem: MetaCyc:nitrogen remobilization from senescing leaves